One subsystem of Staphylococcus aureus subsp. aureus USA300_TCH1516_GCF_000017085.1.seed (wupeng1998/PEAR), a genome-scale metabolic model of Staphylococcus aureus subsp. aureus USA300: 12 reactions and 4 genes.
The model file names no subsystems; reactions are grouped by the subsystem or pathway that their identifiers have in BiGG, VMH, KEGG or MetaCyc, so a group may be only a fragment of its pathway.

1. (S)-3-Hydroxyhexadecanoyl-CoA:NAD+ oxidoreductase, EC 1.1.1.211, 1.1.1.35
   NAD + (S)-3-Hydroxyhexadecanoyl-CoA ⇌ NADH + H+ + 3-Oxopalmitoyl-CoA  (cytosol)
   Genes: WP_000154514.1

2. myristoyl-CoA:acetylCoA C-myristoyltransferase, EC 2.3.1.155, 2.3.1.16
   Acetyl-CoA + Myristoyl-CoA ⇌ CoA + 3-Oxopalmitoyl-CoA  (cytosol)
   Genes: WP_001070676.1 or WP_000199070.1 or WP_001154618.1

3. Hexanoyl-CoA:acetyl-CoA C-acyltransferase, EC 2.3.1.16
   Acetyl-CoA + Hexanoyl-CoA ⇌ CoA + 3-Oxooctanoyl-CoA  (cytosol)
   Genes: WP_001070676.1 or WP_000199070.1 or WP_001154618.1

4. (S)-Hydroxyoctanoyl-CoA:NAD+ oxidoreductase, EC 1.1.1.211, 1.1.1.35
   NAD + (S)-Hydroxyoctanoyl-CoA ⇌ NADH + H+ + 3-Oxooctanoyl-CoA  (cytosol)
   Genes: WP_000154514.1

5. (S)-3-Hydroxytetradecanoyl-CoA:NAD+ oxidoreductase, EC 1.1.1.211, 1.1.1.35
   NAD + (S)-3-Hydroxytetradecanoyl-CoA ⇌ NADH + H+ + 3-Oxotetradecanoyl-CoA  (cytosol)
   Genes: WP_000154514.1

6. Lauroyl-CoA:acetyl-CoA C-acyltransferase, EC 2.3.1.16
   Acetyl-CoA + Lauroyl-CoA ⇌ CoA + 3-Oxotetradecanoyl-CoA  (cytosol)
   Genes: WP_001070676.1 or WP_000199070.1 or WP_001070676.1 or WP_000199070.1

7. (S)-Hydroxydecanoyl-CoA:NAD+ oxidoreductase, EC 1.1.1.211, 1.1.1.35
   NAD + (S)-Hydroxydecanoyl-CoA ⇌ NADH + H+ + 3-Oxodecanoyl-CoA  (cytosol)
   Genes: WP_000154514.1

8. Octanoyl-CoA:acetyl-CoA C-acyltransferase, EC 2.3.1.16
   Acetyl-CoA + Octanoyl-CoA ⇌ CoA + 3-Oxodecanoyl-CoA  (cytosol)
   Genes: WP_001070676.1 or WP_000199070.1 or WP_001070676.1 or WP_000199070.1 or WP_001154618.1

9. Decanoyl-CoA:acetyl-CoA C-acyltransferase, EC 2.3.1.16
   Acetyl-CoA + Decanoyl-CoA ⇌ CoA + 3-Oxododecanoyl-CoA  (cytosol)
   Genes: WP_001070676.1 or WP_000199070.1 or WP_001070676.1 or WP_000199070.1 or WP_001154618.1

10. (S)-3-Hydroxydodecanoyl-CoA:NAD+ oxidoreductase, EC 1.1.1.211, 1.1.1.35
   NAD + (S)-3-Hydroxydodecanoyl-CoA ⇌ NADH + H+ + 3-Oxododecanoyl-CoA  (cytosol)
   Genes: WP_000154514.1

11. (S)-Hydroxyhexanoyl-CoA:NAD+ oxidoreductase, EC 1.1.1.211, 1.1.1.35
   NAD + (S)-Hydroxyhexanoyl-CoA ⇌ NADH + H+ + 3-Oxohexanoyl-CoA  (cytosol)
   Genes: WP_000154514.1

12. butanoyl-CoA:acetyl-CoA C-butanoyltransferase, EC 2.3.1.16, 2.3.1.9
   Acetyl-CoA + Butyryl-CoA ⇌ CoA + 3-Oxohexanoyl-CoA  (cytosol)
   Genes: WP_001070676.1 or WP_000199070.1 or WP_001070676.1 or WP_000199070.1 or WP_001154618.1

Subsystem: Fatty acid elongation